Vitamin B12 metabolism in Mycobacterium abscessus 3A 0122 S
Subsystem of AGORA2 Mycobacterium abscessus 3A 0122 S, a genome-scale metabolic model of Mycobacterium abscessus 3A 0122 S, version 2.01. It holds 32 reactions and 25 genes.
Reactions are grouped by the subsystem they have in other AGORA2 strains.

1. Cobinamide adenyltransferase (CBIAT), EC 2.5.1.17
   ATP + Cobinamide + H+ <-> Adenosyl cobinamide + triphosphate(5-)  (cytoplasm)
   Genes: HK02_RS11445

2. Adenosyl cobinamide kinase (ADOCBIK), EC 2.7.1.156
   Adenosyl cobinamide + ATP -> Adenosyl cobinamide phosphate + ADP + H+  (cytoplasm)
   Genes: HK02_RS17590

3. Adenosyl cobinamide phosphate guanyltransferase (ACBIPGT), EC 2.7.1.156
   Adenosyl cobinamide phosphate + GTP + H+ -> Adenosine-GDP-cobinamide + Diphosphate  (cytoplasm)
   Genes: 1001716.3.1546_35.peg

4. Adenosylcobalamin 5-phosphate synthase (ADOCBLS), EC 3.1.3.73
   Adenosine-GDP-cobinamide + N1-(alpha-D-ribosyl)-5,6-dimethylbenzimidazole -> Adenosylcobalamin + GMP + H+  (cytoplasm)
   Genes: 1001716.3.1544_37.peg

5. Adenosyl cobinamide kinase (GTP) (ADOCBIK2), EC 2.7.1.156
   Adenosyl cobinamide + GTP -> Adenosyl cobinamide phosphate + GDP + H+  (cytoplasm)
   Genes: HK02_RS17590

6. precorrin-3B C17-methyltransferase (CPC3MT), EC 2.1.1.131
   S-Adenosyl-L-methionine + cobalt-precorrin 3 -> S-Adenosyl-L-homocysteine + cobalt-precorrin 4  (cytoplasm)
   Genes: 1001716.3.1785_9.peg

7. S adenosyl L methionine precorrin 1 C methyltransferase (P1CM)
   S-Adenosyl-L-methionine + Precorrin 1 <-> S-Adenosyl-L-homocysteine + dihydrosirohydrochlorin  (cytoplasm)
   Genes: HK02_RS05690 or HK02_RS11510

8. S adenosyl L methionine uroporphyrinogen III C methyltransferase (UPP3MT3)
   S-Adenosyl-L-methionine + Uroporphyrinogen III <-> S-Adenosyl-L-homocysteine + H+ + Precorrin 1  (cytoplasm)
   Genes: HK02_RS11510 or HK02_RS05690

9. precorrin-2 C20-methyltransferase (PC20M), EC 2.1.1.130
   S-Adenosyl-L-methionine + dihydrosirohydrochlorin -> S-Adenosyl-L-homocysteine + H+ + Precorrin 3 A  (cytoplasm)
   Genes: 1001716.3.1785_9.peg

10. Cobalamin biosynthesis protein CobG (PRE3A), EC 1.14.13.83
   H+ + 0.5 O2 + Precorrin 3 A -> Precorrin 3B  (cytoplasm)
   Genes: 1001716.3.1787_40.peg

11. precorrin-3B C17-methyltransferase (PC17M), EC 2.1.1.131
   S-Adenosyl-L-methionine + Precorrin 3B -> S-Adenosyl-L-homocysteine + 3 H+ + Precorrin 4  (cytoplasm)
   Genes: 1001716.3.1785_9.peg

12. precorrin-4 C11-methyltransferase (PC11M), EC 2.1.1.133
   S-Adenosyl-L-methionine + Precorrin 4 -> S-Adenosyl-L-homocysteine + H+ + Precorrin 5  (cytoplasm)
   Genes: 1001716.3.1783.peg

13. Precorrin 5 <=> Precorrin 6X (R05219), EC 2.1.1.152
   S-Adenosyl-L-methionine + H2O + Precorrin 5 -> Acetate + S-Adenosyl-L-homocysteine + H+ + Precorrin 6A  (cytoplasm)
   Genes: 1001716.3.584.peg

14. precorrin-6A reductase (PC6AR), EC 1.3.1.54
   H+ + NADPH + Precorrin 6A -> NADP+ + Precorrin 6B  (cytoplasm)
   Genes: 1001716.3.1784_15.peg

15. precorrin-6Y C5,15-methyltransferase (decarboxylating) (PC6YM), EC 2.1.1.132
   2 S-Adenosyl-L-methionine + Precorrin 6B -> 2 S-Adenosyl-L-homocysteine + CO2 + 2 H+ + Precorrin 8  (cytoplasm)
   Genes: 1001716.3.1782_21_17.peg

16. precorrin-8X methylmutase (PC8XM), EC 5.4.1.2
   H+ + Precorrin 8 -> Hydrogenobyrinate  (cytoplasm)
   Genes: 1001716.3.1786_25.peg

17. Hydrogenobyrinate  <=> Hydrogenobyrinate a,c diamide (R05224), EC 6.3.5.9, 6.3.5.11
   2 ATP + 2 L-glutamine + H2O + Hydrogenobyrinate -> 2 ADP + 2 L-glutamate + H+ + Hydrogenobyrinate a,c diamide + Diphosphate  (cytoplasm)
   Genes: 1001716.3.2853_27.peg

18. cobaltochelatase (COCHL), EC 6.6.1.2
   ATP + Co2+ + H2O + Hydrogenobyrinate a,c diamide -> ADP + Cob(II)yrinate a,c diamide + 3 H+ + phosphate  (cytoplasm)
   Genes: 1001716.3.2855_48_47.peg or 1001716.3.2855_48_47.peg

19. cob(II)yrinic acid a,c-diamide reductase (CYRDAR), EC 1.16.8.1
   2 Cob(II)yrinate a,c diamide + NADH -> 2 Cob(I)yrinate a,c diamide + H+ + NAD+  (cytoplasm)
   Genes: HK02_RS10500

20. cob(I)yrinic acid a,c-diamide adenosyltransferase (CYRDAAT), EC 2.5.1.17
   ATP + Cob(I)yrinate a,c diamide + H+ -> Adenosyl cobyrinate diamide + triphosphate(5-)  (cytoplasm)
   Genes: 1001716.3.1003_31.peg or 1001716.3.2854_29.peg

21. adenosylcobyric acid synthase (glutamine-hydrolysing) (ADCYRS), EC 6.3.5.10
   Adenosyl cobyrinate diamide + 4 ATP + 4 L-glutamine + 4 H2O -> adenosyl-cobyric acid + 4 ADP + 4 L-glutamate + 4 H+ + 4 phosphate  (cytoplasm)
   Genes: 1001716.3.2861.peg

22. adenosylcobinamide-phosphate synthase (ADCPS2), EC 6.3.1.10
   adenosyl-cobyric acid + D-1-Aminopropan-2-ol O-phosphate + ATP -> Adenosyl cobinamide phosphate + ADP + H+ + phosphate  (cytoplasm)
   Genes: 1001716.3.1455_33.peg

23. sirohydrochlorin dehydrogenase (NAD) (SHCHD2), EC 1.3.1.76, 2.1.1.107
   dihydrosirohydrochlorin + NAD+ -> H+ + NADH + sirohydrochlorin  (cytoplasm)
   Genes: 1001716.3.2840_1_2.peg or 1001716.3.2840_1_2.peg or 1001716.3.4064_2.peg

24. sirohydrochlorin cobaltochelatase, irreversible (SHCHCC2), EC 4.99.1.3
   Co2+ + sirohydrochlorin -> cobalt-precorrin 2 + H+  (cytoplasm)
   Genes: 1001716.3.1305_4.peg

25. sirohydrochlorin ferrochelatase (SHCHF), EC 2.1.1.107, 1.3.1.76, 4.99.1.4
   Fe2+ + sirohydrochlorin -> 3 H+ + Siroheme  (cytoplasm)
   Genes: HK02_RS18720

26. precorrin-6A reductase (CPC6R), EC 1.3.1.54
   cobalt-precorrin 6 + H+ + NADPH -> cobalt-dihydro-precorrin 6 + NADP+  (cytoplasm)
   Genes: 1001716.3.1784_15.peg

27. precorrin-6Y C5,15-methyltransferase (decarboxylating) (CPC6MT), EC 2.1.1.132
   2 S-Adenosyl-L-methionine + cobalt-dihydro-precorrin 6 -> 2 S-Adenosyl-L-homocysteine + CO2 + cobalt-precorrin 8 + H+  (cytoplasm)
   Genes: 1001716.3.1782_21_17.peg

28. precorrin-8X methylmutase (CPC8MM), EC 5.4.1.2
   cobalt-precorrin 8 <-> Cobyrinate  (cytoplasm)
   Genes: 1001716.3.1786_25.peg

29. Cob(II)yrinate a,c-diamide synthase (glutamine-hydrolysing) (CYRDAS), EC 6.3.1.-
   2 ATP + Cobyrinate + 2 L-glutamine + H2O -> 2 ADP + Cob(II)yrinate a,c diamide + 2 L-glutamate + H+ + Diphosphate  (cytoplasm)
   Genes: 1001716.3.2853_27.peg

30. Oxygen Independent coproporphyrinogen-III oxidase (CPPPGO2), EC 1.3.99.22
   2 S-Adenosyl-L-methionine + Coproporphyrinogen III -> 2 CO2 + 2 5-Deoxyadenosine + 2 L-methionine + Protoporphyrinogen IX  (cytoplasm)

31. alpha-ribazole 5-phosphate phosphatase (RZ5PP), EC 3.1.3.-
   N1-(5-Phospho-alpha-D-ribosyl)-5,6-dimethylbenzimidazole + H2O -> phosphate + N1-(alpha-D-ribosyl)-5,6-dimethylbenzimidazole  (cytoplasm)

32. threonine-phosphate decarboxylase (THRPD), EC 4.1.1.81
   H+ + L-Threonine O-3-phosphate -> D-1-Aminopropan-2-ol O-phosphate + CO2  (cytoplasm)
   Genes: 1001716.3.1459.peg